Path2Models BMID000000142521: Sulfur metabolism
Organism: Corynebacterium glutamicum (strain ATCC 13032 / DSM 20300 / JCM 1318 / LMG 3730 / NCIMB 10025)
13 reactions and 19 genes.
The model assigns no subsystems; reactions are grouped by the KEGG pathway of their KEGG reaction, so a group may be only a fragment of its pathway. Arrows are two-way because the pipeline did not curate directions.

reaction | equation | compartment | EC | gene rule | PMID
MNXR30965_i: O3-acetyl-L-serine:hydrogen-sulfide 2-amino-2-carboxyethyltransferase | acetate + L-cysteine zwitterion ⇌ O-acetyl-L-serine zwitterion + hydrogen sulfide | intracellular | 2.5.1.47, 2.5.1.49, 2.5.1.65, 4.2.99.8 | cg2344 or cg2833 or MetaCyc_GJDM_2109_MONOMER or MetaCyc_GJDM_2546_MONOMER | -
MNXR4808_i: acetyl-CoA:L-serine O-acetyltransferase | CoA + O-acetyl-L-serine zwitterion ⇌ acetyl-CoA(4-) + L-serine | intracellular | 2.3.1.30 | cg2834 or MetaCyc_GJDM_2547_MONOMER | -
MNXR32404_i: O4-succinyl-L-homoserine:hydrogen sulfide S-(3-amino-3-carboxypropyl)transferase | O-succinyl-L-homoserinate(1-) + hydrogen sulfide ⇌ homocysteine zwitterion + succinate(2-) | intracellular | 2.5.1.-, 2.5.1.48, 4.2.99.9 | cg2687 or cg3086 | -
MNXR56739_i: Hydrogen-sulfide:ferredoxin oxidoreductase | 8 H(+) + 3 reduced ferredoxin + HSO(3)(-) ⇌ 3 oxidized ferredoxin + 3 H2O + hydrogen sulfide | intracellular | 1.8.7.1 | cg3118 | -
MNXR32737_i: hydrogen-sulfide:NADP+ oxidoreductase | 3 H2O + 3 NADP(+) + hydrogen sulfide ⇌ 3 H(+) + 3 NADPH + HSO(3)(-) | intracellular | 1.8.1.2, 1.8.2.2 | cg3118 or MetaCyc_GJDM_2797_MONOMER | -
MNXR4102_i: adenosine 3',5'-bisphosphate,sulfite:oxidized-thioredoxin oxidoreductase (3'-phosphoadenosine-5'-phosphosulfate -forming) | H(+) + thioredoxin disulfide + adenosine 3',5'-bisphosphate + HSO(3)(-) ⇌ thioredoxin + 3'-phosphoadenosine-5'-phosphosulfate | intracellular | 1.8.4.8 | cg3116 or MetaCyc_GJDM_2796_MONOMER | -
MNXR966_i: 3'-Phospho-5'-adenylyl sulfate 3'-phosphohydrolase | H2O + 3'-phosphoadenosine-5'-phosphosulfate ⇌ adenosine 5'-phosphosulfate + phosphate | intracellular | 3.1.3.7 | cg0967 | -
MNXR4764_i: ATP:sulfate adenylyltransferase | H(+) + ATP + sulfate ⇌ diphosphate(3-) + adenosine 5'-phosphosulfate | intracellular | 2.7.7.4 | cg3114 or cg3115 or MetaCyc_GJDM_2794_MONOMER or MetaCyc_GJDM_2795_MONOMER | -
MNXR513_i: ATP:adenylylsulfate 3'-phosphotransferase | H(+) + 3'-phosphoadenosine-5'-phosphosulfate + ADP ⇌ adenosine 5'-phosphosulfate + ATP | intracellular | 2.7.1.25 | cg0967 or MetaCyc_GJDM_2794_MONOMER | -
MNXR4859_i: ADP:sulfate adenylyltransferase | H(+) + sulfate + ADP ⇌ adenosine 5'-phosphosulfate + phosphate | intracellular | 2.7.7.5 | cg3114 or cg3115 | -
MNXR5457_i: Adenylylsulfate sulfohydrolase | H2O + adenosine 5'-phosphosulfate ⇌ 2 H(+) + AMP + sulfate | intracellular | 3.6.2.1 | cg3114 or cg3115 | -
MNXR56720_i: hydrogen-sulfide:acceptor oxidoreductase | 3 H2O + hydrogen sulfide + an oxidized electron acceptor ⇌ 6 H(+) + AH2 + HSO(3)(-) | intracellular | 1.8.99.1 | cg3118 | -
MNXR1326_i: thiosulfate:cyanide sulfurtranserase | H(+) + hydrogen cyanide + trioxidosulfanidosulfate(1-) ⇌ H(+) + isothiocyanic acid + HSO(3)(-) | intracellular | 2.8.1.1 | MetaCyc_GJDM_2757_MONOMER or MetaCyc_GJDM_694_MONOMER | -